AGORA2 Escherichia coli KTE81: Glycine, serine, alanine, and threonine metabolism
Organism: Escherichia coli KTE81
22 reactions and 37 genes.

1. Aminoacetone:Oxygen Oxidoreductase (Deaminating) (Flavin-Containing) (AACTOOR), EC 1.4.3.21, 1.4.3.4, 1.4.3.6
   ammonioacetone + Water + O2 → Hydrogen peroxide + methylglyoxal + Ammonium  (cytosol)
   Genes: A1UY_RS12180

2. aspartate kinase, irreversible (ASPKi)
   L-aspartate + ATP → 4-Phospho-L-aspartate + ADP  (cytosol)
   Genes: 1182688.3.174.peg or 1182688.3.250.peg or 1182688.3.676.peg

3. aspartate-semialdehyde dehydrogenase (ASAD), EC 1.2.1.11
   L-Aspartate 4-semialdehyde + Nicotinamide adenine dinucleotide phosphate + hydrogenphosphate ⇌ 4-Phospho-L-aspartate + proton + Nicotinamide adenine dinucleotide phosphate - reduced  (cytosol)
   Genes: 1182688.3.4097_2.peg

4. choline dehydrogenase (CHOLD), EC 1.1.1.-, 1.1.1.1
   Choline + Nicotinamide adenine dinucleotide → betaine aldehyde + proton + Nicotinamide adenine dinucleotide - reduced  (cytosol)
   Genes: (A1UY_RS16970 or WP_001565475.1) or (A1UY_RS19265 or WP_001058802.1 or A1UY_RS11755 or A1UY_RS01585 or A1UY_RS16905 or A1UY_RS12770 or WP_000741518.1)

5. betaine-aldehyde dehydrogenase (BETALDHx), EC 1.2.1.8
   betaine aldehyde + Water + Nicotinamide adenine dinucleotide → glycine betaine + 2 proton + Nicotinamide adenine dinucleotide - reduced  (cytosol)
   Genes: A1UY_RS16965

6. betaine-aldehyde dehydrogenase (BETALDHy), EC 1.2.1.8
   betaine aldehyde + Water + Nicotinamide adenine dinucleotide phosphate → glycine betaine + 2 proton + Nicotinamide adenine dinucleotide phosphate - reduced  (cytosol)
   Genes: A1UY_RS16965

7. homoserine dehydrogenase (NADH) (HSDx), EC 1.1.1.3
   L-homoserine + Nicotinamide adenine dinucleotide ⇌ L-Aspartate 4-semialdehyde + proton + Nicotinamide adenine dinucleotide - reduced  (cytosol)
   Genes: 1182688.3.174_1.peg or 1182688.3.676_1.peg

8. homoserine dehydrogenase (NADPH) (HSDy), EC 1.1.1.3
   L-homoserine + Nicotinamide adenine dinucleotide phosphate ⇌ L-Aspartate 4-semialdehyde + proton + Nicotinamide adenine dinucleotide phosphate - reduced  (cytosol)
   Genes: 1182688.3.174.peg or 1182688.3.676.peg

9. homoserine kinase (HSK), EC 2.7.1.39
   ATP + L-homoserine → ADP + proton + O-phosphonato-L-homoserine(2-)  (cytosol)
   Genes: 1182688.3.677_6.peg

10. Threonine Synthase (THRS), EC 4.2.3.1
   Water + O-phosphonato-L-homoserine(2-) → hydrogenphosphate + L-threonine  (cytosol)
   Genes: 1182688.3.678.peg

11. Threonine aldolase (THRAi)
   L-threonine → Acetaldehyde + Glycine  (cytosol)
   Genes: 1182688.3.1519.peg

12. glycine-cleavage complex (GCCa), EC 1.4.4.2
   Glycine + proton + Lipoylprotein → S-Aminomethyldihydrolipoylprotein + Carbon dioxide  (cytosol)
   Genes: A1UY_RS04895

13. glycine cleavage complex (GCCb), EC 2.1.2.10
   S-Aminomethyldihydrolipoylprotein + 5,6,7,8-Tetrahydrofolate → Dihydrolipolprotein + 5,10-Methylenetetrahydrofolate + Ammonium  (cytosol)
   Genes: (A1UY_RS04890 and A1UY_RS04885) or (A1UY_RS06840 or WP_001028612.1)

14. glycine-cleavage complex (GCCc), EC 1.8.1.4
   Dihydrolipolprotein + Nicotinamide adenine dinucleotide → proton + Lipoylprotein + Nicotinamide adenine dinucleotide - reduced  (cytosol)
   Genes: A1UY_RS17995 or (A1UY_RS04890 and A1UY_RS04895) or (unknown gene and A1UY_RS04890 and unknown gene)

15. Glycine Hydroxymethyltransferase, Reversible (GHMT2r), EC 2.1.2.1
   L-serine + 5,6,7,8-Tetrahydrofolate ⇌ Glycine + Water + 5,10-Methylenetetrahydrofolate  (cytosol)
   Genes: 1182688.3.3217.peg

16. glycine C-acetyltransferase (GLYAT), EC 2.3.1.29
   Acetyl-CoA + Glycine ⇌ L-2-amino-3-oxobutanoic acid + Coenzyme A  (cytosol)
   Genes: 1182688.3.3636_5.peg or 1182688.3.4297_4.peg

17. L-threonine dehydrogenase (THRD), EC 1.1.1.103
   Nicotinamide adenine dinucleotide + L-threonine → L-2-amino-3-oxobutanoic acid + proton + Nicotinamide adenine dinucleotide - reduced  (cytosol)
   Genes: 1182688.3.4296.peg

18. L-Threonine Deaminase (THRD_L), EC 4.3.1.19
   L-threonine → 2-Oxobutanoate + Ammonium  (cytosol)
   Genes: 1182688.3.3775_2.peg or 1182688.3.8_3.peg

19. O-carbamoyl-L-serine ammonia-lyase (decarboxylating; pyruvate-forming) (OCSERAL)
   Water + proton + O-Carbamoyl-L-serine ⇌ Carbon dioxide + 2 Ammonium + Pyruvate  (cytosol)
   Genes: WP_000626419.1

20. Phosphoserine Transaminase (PSERT), EC 2.6.1.52
   3-phosphonatooxypyruvate(3-) + L-glutamate → 2-Oxoglutarate + O-Phospho-L-serine  (cytosol)
   Genes: 1182688.3.1558_2.peg

21. Phosphoserine Phosphatase (L-Serine) (PSP_L), EC 3.1.3.3
   Water + O-Phospho-L-serine → hydrogenphosphate + L-serine  (cytosol)
   Genes: 1182688.3.659_4.peg

22. d_Serine deaminase (SERD_D), EC 4.3.1.18
   D-serine → Ammonium + Pyruvate  (cytosol)
   Genes: WP_000426427.1 or A1UY_RS07445